Lactobacillus helveticus CNRZ32 (Tjmoutinho/Lactobacillus): Drug metabolism - cytochrome P450
Organism: Lactobacillus helveticus CNRZ32
3 reactions and 1 gene.
The model file names no subsystems; reactions are grouped by the subsystem or pathway that their identifiers have in BiGG, VMH, KEGG or MetaCyc, so a group may be only a fragment of its pathway.

- NAD + 4-Hydroxy-5-phenyltetrahydro-1,3-oxazin-2-one <-> NADH + H+ + 5-Phenyl-1,3-oxazinane-2,4-dione in the cytosol. 4-hydroxy-5-phenyltetrahydro-1,3-oxazin-2-one:NAD+ oxidoreductase (EC 1.1.1.1), encoded by 326425_._4_._peg_._632.
- NADH + H+ + Aldophosphamide <-> NAD + Alcophosphamide in the cytosol. alcophosphamide:NAD+ oxidoreductase (EC 1.1.1.1), encoded by 326425_._4_._peg_._632.
- NAD + 2-Phenyl-1,3-propanediol monocarbamate <-> NADH + H+ + 3-Carbamoyl-2-phenylpropionaldehyde in the cytosol. 2-phenyl-1,3-propanediol monocarbamate:NAD+ oxidoreductase (EC 1.1.1.1), encoded by 326425_._4_._peg_._632.